# Cardiolipin Biosynthesis CL(i-16:0/a-17:0/18:0/23:0) (PW578641)

Organism: Bos taurus
Category: Metabolic
Propagated by homology from PW374970

## Reactions among these elements
1. Dihydroxyacetone phosphate + NADH => Glycerol 3-phosphate + NAD; catalyst: Glycerol-3-phosphate dehydrogenase [NAD(+)], cytoplasmic (GPD1)

## Proteins
Glycerol-3-phosphate dehydrogenase [NAD(+)], cytoplasmic (GPD1, Q5EA88); Glycerol-3-phosphate dehydrogenase [NAD(+)], cytoplasmic (GPD1, Q2HJE6); Phosphatidate cytidylyltransferase 2 (CDS2, A0JNC1); CDP-diacylglycerol--glycerol-3-phosphate 3-phosphatidyltransferase, mitochondrial (PGS1, Q2KJ28); Glycerol-3-phosphate acyltransferase; 1-Acyl-sn-glycerol-3-phosphate acyltransferase epsilon; Phosphatidylglycerophosphatase and protein-tyrosine phosphatase 1; Cardiolipin synthase

## Genes in the diagram
GPAM, AGPAT4, PTPMT1, CRLS1

## Metabolites
Anteisoheptadecanoyl-CoA; CDP-DG(i-16:0/a-17:0); Coenzyme A; Cytidine monophosphate; Cytidine triphosphate; Dihydroxyacetone phosphate; Glycerol 3-phosphate; Hydrogen Ion; Isohexadecanoyl-CoA; NAD; NADH; PG(16:0/16:0); Phosphate; Pyrophosphate; Water

## Summary
Cardiolipin (CL) is an important component of the inner mitochondrial membrane where it constitutes about 20% of the total lipid composition. It is essential for the optimal function of numerous enzymes that are involved in mitochondrial energy metabolism (Wikipedia). Cardiolipin biosynthesis occurs mainly in the mitochondria, but there also exists an alternative synthesis route for CDP-diacylglycerol that takes place in the endoplasmic reticulum. This second route may supplement this pathway. All membrane-localized enzymes are coloured dark green in the image. First, dihydroxyacetone phosphate (or glycerone phosphate) from glycolysis is used by the cytosolic enzyme glycerol-3-phosphate dehydrogenase [NAD(+)] to synthesize sn-glycerol 3-phosphate. Second, the mitochondrial outer membrane enzyme glycerol-3-phosphate acyltransferase esterifies an acyl-group to the sn-1 position of sn-glycerol 3-phosphate to form 1-acyl-sn-glycerol 3-phosphate (lysophosphatidic acid or LPA). Third, the enzyme 1-acyl-sn-glycerol-3-phosphate acyltransferase converts LPA into phosphatidic acid (PA or 1,2-diacyl-sn-glycerol 3-phosphate) by esterifying an acyl-group to the sn-2 position of the glycerol backbone. PA is then transferred to the inner mitochondrial membrane to continue cardiolipin synthesis. Fourth, magnesium-dependent phosphatidate cytidylyltransferase catalyzes the conversion of PA into CDP-diacylglycerol. Fifth, CDP-diacylglycerol--glycerol-3-phosphate 3-phosphatidyltransferase synthesizes phosphatidylglycerophosphate (PGP). Sixth, phosphatidylglycerophosphatase and protein-tyrosine phosphatase dephosphorylates PGP to form phosphatidylglycerol (PG). Last, cardiolipin synthase catalyzes the synthesis of cardiolipin by transferring a phosphatidyl group from a second CDP-diacylglycerol to PG. It requires a divalent metal cation cofactor.